Metabolic pathways - Alteromonas marina (part 3 of 8)
KEGG pathway amab01100
Organism: Alteromonas marina (Prokaryotes > Bacteria > other Gammaproteobacteria > Alteromonas)
Derived from the reference map by orthology, which does not show that the pathway is active here.
Only part of this genome's gene assignments is listed here.

Pyridoxal phosphate biosynthesis, erythrose-4P => pyridoxal-P (module M00124, complete in this genome)
2. 4-Phospho-D-erythronate <=> 2-Oxo-3-hydroxy-4-phosphobutanoate. 4-Phospho-D-erythronate + NAD+ <=> 2-Oxo-3-hydroxy-4-phosphobutanoate + NADH + H+ (R04210, EC 1.1.1.290). Catalysed by erythronate-4-phosphate dehydrogenase: ACI7YQ_11950.
3. 2-Oxo-3-hydroxy-4-phosphobutanoate <=> O-Phospho-4-hydroxy-L-threonine. O-Phospho-4-hydroxy-L-threonine + 2-Oxoglutarate <=> 2-Oxo-3-hydroxy-4-phosphobutanoate + L-Glutamate (R05085, EC 2.6.1.52). Catalysed by phosphoserine aminotransferase: serC (ACI7YQ_10195).
4. O-Phospho-4-hydroxy-L-threonine <=> 2-Amino-3-oxo-4-phosphonooxybutyrate. O-Phospho-4-hydroxy-L-threonine + NAD+ <=> 2-Amino-3-oxo-4-phosphonooxybutyrate + NADH + H+ (R05681, EC 1.1.1.262). Catalysed by 4-hydroxythreonine-4-phosphate dehydrogenase: pdxA (ACI7YQ_03325).
5. 2-Amino-3-oxo-4-phosphonooxybutyrate <=> 3-Amino-2-oxopropyl phosphate. 2-Amino-3-oxo-4-phosphonooxybutyrate <=> 3-Amino-2-oxopropyl phosphate + CO2 (R07406, EC 1.1.1.262). Catalysed by 4-hydroxythreonine-4-phosphate dehydrogenase: pdxA.
6. 3-Amino-2-oxopropyl phosphate <=> Pyridoxine phosphate. 3-Amino-2-oxopropyl phosphate + 1-Deoxy-D-xylulose 5-phosphate <=> Pyridoxine phosphate + Orthophosphate + 2 H2O (R05838, EC 2.6.99.2). Catalysed by pyridoxine 5-phosphate synthase: pdxJ (ACI7YQ_03370).
7. Pyridoxine phosphate <=> Pyridoxal phosphate. Pyridoxine phosphate + Oxygen <=> Hydrogen peroxide + Pyridoxal phosphate (R00278, EC 1.4.3.5). Catalysed by pyridoxamine 5'-phosphate oxidase: ACI7YQ_08130, pdxH (ACI7YQ_12730).

UDP-MurNAc biosynthesis, Fru-6P => UDP-MurNAc (module M00995, complete in this genome)
1. D-Fructose 6-phosphate <=> D-Glucosamine 6-phosphate. L-Glutamine + D-Fructose 6-phosphate <=> L-Glutamate + D-Glucosamine 6-phosphate (R00768, EC 2.6.1.16). Catalysed by glutamine---fructose-6-phosphate transaminase (isomerizing): nagB-II (ACI7YQ_14245), glmS (ACI7YQ_18405).
2. D-Glucosamine 6-phosphate <=> alpha-D-Glucosamine 1-phosphate. alpha-D-Glucosamine 1-phosphate <=> D-Glucosamine 6-phosphate (R02060, EC 5.4.2.10). Catalysed by phosphoglucosamine mutase: glmM (ACI7YQ_08840).
3. alpha-D-Glucosamine 1-phosphate <=> N-Acetyl-alpha-D-glucosamine 1-phosphate. Acetyl-CoA + alpha-D-Glucosamine 1-phosphate <=> CoA + N-Acetyl-alpha-D-glucosamine 1-phosphate (R05332, EC 2.3.1.157). Catalysed by bifunctional UDP-N-acetylglucosamine pyrophosphorylase / glucosamine-1-phosphate N-acetyltransferase: glmU (ACI7YQ_18420).
4. N-Acetyl-alpha-D-glucosamine 1-phosphate <=> UDP-N-acetyl-alpha-D-glucosamine. UTP + N-Acetyl-alpha-D-glucosamine 1-phosphate <=> Diphosphate + UDP-N-acetyl-alpha-D-glucosamine (R00416, EC 2.7.7.23). Catalysed by bifunctional UDP-N-acetylglucosamine pyrophosphorylase / glucosamine-1-phosphate N-acetyltransferase: glmU.
5. UDP-N-acetyl-alpha-D-glucosamine <=> UDP-N-acetyl-3-(1-carboxyvinyl)-D-glucosamine. Phosphoenolpyruvate + UDP-N-acetyl-alpha-D-glucosamine <=> UDP-N-acetyl-3-(1-carboxyvinyl)-D-glucosamine + Orthophosphate (R00660, EC 2.5.1.7). Catalysed by UDP-N-acetylglucosamine 1-carboxyvinyltransferase: murA (ACI7YQ_03615).
6. UDP-N-acetyl-3-(1-carboxyvinyl)-D-glucosamine <=> UDP-N-acetylmuramate. UDP-N-acetylmuramate + NAD+ <=> UDP-N-acetyl-3-(1-carboxyvinyl)-D-glucosamine + NADH + H+ (R03191, EC 1.3.1.98). Catalysed by UDP-N-acetylmuramate dehydrogenase: murB (ACI7YQ_16615). Alternatively: UDP-N-acetylmuramate + NADP+ <=> UDP-N-acetyl-3-(1-carboxyvinyl)-D-glucosamine + NADPH + H+ (R03192, EC 1.3.1.98). Catalysed by UDP-N-acetylmuramate dehydrogenase: murB.

Tryptophan biosynthesis, chorismate => tryptophan (module M00023, complete in this genome)
1. Chorismate <=> Anthranilate. Chorismate + Ammonia <=> Anthranilate + Pyruvate + H2O (R00985, EC 4.1.3.27). Catalysed by anthranilate synthase component I: ACI7YQ_06645; anthranilate synthase component II: ACI7YQ_06640. Alternatively: Chorismate + L-Glutamine <=> Anthranilate + Pyruvate + L-Glutamate (R00986, EC 4.1.3.27). Catalysed by anthranilate synthase component I: ACI7YQ_06645; anthranilate synthase component II: ACI7YQ_06640.
2. Anthranilate <=> N-(5-Phospho-D-ribosyl)anthranilate. N-(5-Phospho-D-ribosyl)anthranilate + Diphosphate <=> Anthranilate + 5-Phospho-alpha-D-ribose 1-diphosphate (R01073, EC 2.4.2.18). Catalysed by anthranilate phosphoribosyltransferase: trpD (ACI7YQ_06635).
3. N-(5-Phospho-D-ribosyl)anthranilate <=> 1-(2-Carboxyphenylamino)-1-deoxy-D-ribulose 5-phosphate (R03509, EC 5.3.1.24). Catalysed by indole-3-glycerol phosphate synthase / phosphoribosylanthranilate isomerase: trpCF (ACI7YQ_06630).
4. 1-(2-Carboxyphenylamino)-1-deoxy-D-ribulose 5-phosphate <=> Indoleglycerol phosphate. 1-(2-Carboxyphenylamino)-1-deoxy-D-ribulose 5-phosphate <=> Indoleglycerol phosphate + CO2 + H2O (R03508, EC 4.1.1.48). Catalysed by indole-3-glycerol phosphate synthase / phosphoribosylanthranilate isomerase: trpCF.
5. Indoleglycerol phosphate <=> L-Tryptophan. L-Serine + Indoleglycerol phosphate <=> L-Tryptophan + D-Glyceraldehyde 3-phosphate + H2O (R02722, EC 4.2.1.20). Catalysed by tryptophan synthase alpha chain: trpA (ACI7YQ_06620); tryptophan synthase beta chain: trpB (ACI7YQ_06625).

Glyoxylate cycle (module M00012, complete in this genome)
1. Acetyl-CoA + Oxaloacetate <=> Citrate. Reaction R00351 (ACI7YQ_09230, prpC), as in step 1 of module M00009.
2. Citrate <=> cis-Aconitate. Reaction R01325 (ACI7YQ_03255, acnB, acnA), as in step 2 of module M00009.
3. cis-Aconitate <=> Isocitrate. Reaction R01900 (ACI7YQ_03255, acnB, acnA), as in step 2 of module M00009.
4. Isocitrate <=> Glyoxylate. Isocitrate <=> Succinate + Glyoxylate (R00479, EC 4.1.3.1). Catalysed by isocitrate/methylisocitrate lyase: ACI7YQ_13330.
5. Acetyl-CoA + Glyoxylate <=> (S)-Malate. (S)-Malate + CoA <=> Acetyl-CoA + H2O + Glyoxylate (R00472, EC 2.3.3.9). Catalysed by malate synthase: ACI7YQ_13340.
6. (S)-Malate <=> Oxaloacetate. Reaction R00342 (mdh), as in step 10 of module M00009.

Threonine biosynthesis, aspartate => homoserine => threonine (module M00018, complete in this genome)
1. L-Aspartate <=> 4-Phospho-L-aspartate. Reaction R00480 (lysC, thrA), as in step 1 of module M00016.
2. 4-Phospho-L-aspartate <=> L-Aspartate 4-semialdehyde. Reaction R02291 (asd, ACI7YQ_11945), as in step 2 of module M00016.
3. L-Aspartate 4-semialdehyde <=> L-Homoserine. L-Homoserine + NAD+ <=> L-Aspartate 4-semialdehyde + NADH + H+ (R01773, EC 1.1.1.3). Catalysed by bifunctional aspartokinase / homoserine dehydrogenase 1: thrA. Alternatively: L-Homoserine + NADP+ <=> L-Aspartate 4-semialdehyde + NADPH + H+ (R01775, EC 1.1.1.3). Catalysed by bifunctional aspartokinase / homoserine dehydrogenase 1: thrA.
4. L-Homoserine <=> O-Phospho-L-homoserine. ATP + L-Homoserine <=> ADP + O-Phospho-L-homoserine (R01771, EC 2.7.1.39). Catalysed by homoserine kinase: thrB (ACI7YQ_14815).
5. O-Phospho-L-homoserine <=> L-Threonine. O-Phospho-L-homoserine + H2O <=> L-Threonine + Orthophosphate (R01466, EC 4.2.3.1). Catalysed by threonine synthase: thrC (ACI7YQ_14810).

Guanine ribonucleotide biosynthesis, IMP => GDP,GTP (module M00050, complete in this genome)
1. IMP <=> Xanthosine 5'-phosphate. IMP + NAD+ + H2O <=> Xanthosine 5'-phosphate + NADH + H+ (R01130, EC 1.1.1.205). Catalysed by IMP dehydrogenase: guaB (ACI7YQ_13060).
2. Xanthosine 5'-phosphate <=> GMP. ATP + Xanthosine 5'-phosphate + Ammonia <=> AMP + Diphosphate + GMP (R01230, EC 6.3.5.2). Catalysed by GMP synthase (glutamine-hydrolysing): guaA (ACI7YQ_13055). Alternatively: ATP + Xanthosine 5'-phosphate + L-Glutamine + H2O <=> AMP + Diphosphate + GMP + L-Glutamate (R01231, EC 6.3.5.2). Catalysed by GMP synthase (glutamine-hydrolysing): guaA.
3. GMP <=> GDP. ATP + GMP <=> ADP + GDP (R00332, EC 2.7.4.8). Catalysed by guanylate kinase: gmk (ACI7YQ_00755).
4. GDP <=> GTP. ATP + GDP <=> ADP + GTP (R00330, EC 2.7.4.6). Catalysed by nucleoside-diphosphate kinase: ndk.

Pyrimidine ribonucleotide biosynthesis, UMP => UDP/UTP,CDP/CTP (module M00052, complete in this genome)
1. UMP <=> UDP. ATP + UMP <=> ADP + UDP (R00158, EC 2.7.4.22). Catalysed by uridylate kinase: pyrH (ACI7YQ_04530).
2. UDP <=> UTP. ATP + UDP <=> ADP + UTP (R00156, EC 2.7.4.6). Catalysed by nucleoside-diphosphate kinase: ndk.
3. UTP <=> CTP. ATP + UTP + Ammonia <=> ADP + Orthophosphate + CTP (R00571, EC 6.3.4.2). Catalysed by CTP synthase: ACI7YQ_04275. Alternatively: ATP + UTP + L-Glutamine + H2O <=> ADP + Orthophosphate + CTP + L-Glutamate (R00573, EC 6.3.4.2). Catalysed by CTP synthase: ACI7YQ_04275.
4. CTP <=> CDP. ATP + CDP <=> ADP + CTP (R00570, EC 2.7.4.6). Catalysed by nucleoside-diphosphate kinase: ndk.

NAD biosynthesis, aspartate => quinolinate => NAD (module M00115, complete in this genome)
1. L-Aspartate <=> Iminoaspartate. L-Aspartate + Oxygen <=> Iminoaspartate + Hydrogen peroxide (R00481, EC 1.4.3.16). Catalysed by L-aspartate oxidase: nadB (ACI7YQ_12775).
2. Iminoaspartate <=> Quinolinate. Quinolinate + 2 H2O + Orthophosphate <=> Iminoaspartate + Glycerone phosphate (R04292, EC 2.5.1.72). Catalysed by quinolinate synthase: nadA (ACI7YQ_06210).
3. Quinolinate <=> Nicotinate D-ribonucleotide. Nicotinate D-ribonucleotide + Diphosphate + CO2 <=> Quinolinate + 5-Phospho-alpha-D-ribose 1-diphosphate (R03348, EC 2.4.2.19). Catalysed by nicotinate-nucleotide pyrophosphorylase (carboxylating): nadC (ACI7YQ_14425).
4. Nicotinate D-ribonucleotide <=> Deamino-NAD+. ATP + Nicotinate D-ribonucleotide <=> Diphosphate + Deamino-NAD+ (R03005, EC 2.7.7.18). Catalysed by nicotinate-nucleotide adenylyltransferase: nadD (ACI7YQ_08775).
5. Deamino-NAD+ <=> NAD+. ATP + Deamino-NAD+ + Ammonia <=> AMP + Diphosphate + NAD+ (R00189, EC 6.3.1.5). Catalysed by NAD+ synthase: nadE (ACI7YQ_12810).

Coenzyme A biosynthesis, pantothenate => CoA (module M00120, complete in this genome)
1. Pantothenate <=> D-4'-Phosphopantothenate. ATP + Pantothenate <=> ADP + D-4'-Phosphopantothenate (R03018, EC 2.7.1.33). Catalysed by type III pantothenate kinase: ACI7YQ_16605.
2. D-4'-Phosphopantothenate <=> (R)-4'-Phosphopantothenoyl-L-cysteine. CTP + D-4'-Phosphopantothenate + L-Cysteine <=> CMP + Diphosphate + (R)-4'-Phosphopantothenoyl-L-cysteine (R04231, EC 6.3.2.5). Catalysed by phosphopantothenoylcysteine decarboxylase / phosphopantothenate---cysteine ligase: coaBC (ACI7YQ_00250).
3. (R)-4'-Phosphopantothenoyl-L-cysteine <=> Pantetheine 4'-phosphate. (R)-4'-Phosphopantothenoyl-L-cysteine <=> Pantetheine 4'-phosphate + CO2 (R03269, EC 4.1.1.36). Catalysed by phosphopantothenoylcysteine decarboxylase / phosphopantothenate---cysteine ligase: coaBC.
4. Pantetheine 4'-phosphate <=> Dephospho-CoA. ATP + Pantetheine 4'-phosphate <=> Diphosphate + Dephospho-CoA (R03035, EC 2.7.7.3). Catalysed by pantetheine-phosphate adenylyltransferase: coaD (ACI7YQ_00305).
5. Dephospho-CoA <=> CoA. ATP + Dephospho-CoA <=> ADP + CoA (R00130, EC 2.7.1.24). Catalysed by dephospho-CoA kinase: coaE (ACI7YQ_14445).

Biotin biosynthesis, pimeloyl-ACP/CoA => biotin (module M00123, complete in this genome)
1. Pimeloyl-[acyl-carrier protein] <=> 8-Amino-7-oxononanoate. Pimeloyl-[acyl-carrier protein] + L-Alanine <=> 8-Amino-7-oxononanoate + Acyl-carrier protein + CO2 (R10124, EC 2.3.1.47). Catalysed by 8-amino-7-oxononanoate synthase: ACI7YQ_06395.
2. New starting compound: Pimeloyl-CoA <=> 8-Amino-7-oxononanoate. Pimeloyl-CoA + L-Alanine <=> 8-Amino-7-oxononanoate + CoA + CO2 (R03210, EC 2.3.1.47). Catalysed by 8-amino-7-oxononanoate synthase: ACI7YQ_06395.
3. 8-Amino-7-oxononanoate <=> 7,8-Diaminononanoate. S-Adenosyl-L-methionine + 8-Amino-7-oxononanoate <=> S-Adenosyl-4-methylthio-2-oxobutanoate + 7,8-Diaminononanoate (R03231, EC 2.6.1.62). Catalysed by adenosylmethionine---8-amino-7-oxononanoate aminotransferase: bioA (ACI7YQ_06385).
4. 7,8-Diaminononanoate <=> Dethiobiotin. ATP + 7,8-Diaminononanoate + CO2 <=> ADP + Orthophosphate + Dethiobiotin (R03182, EC 6.3.3.3). Catalysed by dethiobiotin synthetase: bioD (ACI7YQ_06405).
5. Dethiobiotin <=> Biotin. Dethiobiotin + Sulfur donor + 2 S-Adenosyl-L-methionine + 2 e- + 2 H+ <=> Biotin + 2 L-Methionine + 2 5'-Deoxyadenosine (R01078, EC 2.8.1.6). Catalysed by biotin synthase: bioB (ACI7YQ_06390).

Molybdenum cofactor biosynthesis, GTP => molybdenum cofactor (module M00880, complete in this genome)
1. GTP <=> (8S)-3',8-Cyclo-7,8-dihydroguanosine 5'-triphosphate. GTP + S-Adenosyl-L-methionine + Reduced acceptor <=> (8S)-3',8-Cyclo-7,8-dihydroguanosine 5'-triphosphate + 5'-Deoxyadenosine + L-Methionine + Acceptor (R09394, EC 4.1.99.22). Catalysed by GTP 3',8-cyclase: moaA (ACI7YQ_06470).
2. (8S)-3',8-Cyclo-7,8-dihydroguanosine 5'-triphosphate <=> Precursor Z. (8S)-3',8-Cyclo-7,8-dihydroguanosine 5'-triphosphate + H2O <=> Precursor Z + Diphosphate (R11372, EC 4.6.1.17). Catalysed by cyclic pyranopterin monophosphate synthase: moaC (ACI7YQ_10975).
3. Precursor Z <=> Molybdopterin. Precursor Z + 2 Thiocarboxy-[sulfur-carrier protein] <=> Molybdopterin + 2 Sulfur-carrier protein (R09395, EC 2.8.1.12). Catalysed by molybdopterin synthase catalytic subunit: ACI7YQ_10965.
4. Molybdopterin <=> Adenylated molybdopterin. ATP + Molybdopterin <=> Diphosphate + Adenylated molybdopterin (R09726, EC 2.7.7.75). Catalysed by molybdopterin adenylyltransferase: moaB (ACI7YQ_10980).
5. Adenylated molybdopterin <=> Molybdoenzyme molybdenum cofactor. Adenylated molybdopterin + Molybdate <=> Molybdoenzyme molybdenum cofactor + AMP + H2O (R09735, EC 2.10.1.1). Catalysed by molybdopterin molybdotransferase: glp (ACI7YQ_10390).

Adenine ribonucleotide biosynthesis, IMP => ADP,ATP (module M00049, complete in this genome)
1. IMP <=> N6-(1,2-Dicarboxyethyl)-AMP. GTP + IMP + L-Aspartate <=> GDP + Orthophosphate + N6-(1,2-Dicarboxyethyl)-AMP (R01135, EC 6.3.4.4). Catalysed by adenylosuccinate synthase: ACI7YQ_02300.
2. N6-(1,2-Dicarboxyethyl)-AMP <=> AMP. N6-(1,2-Dicarboxyethyl)-AMP <=> Fumarate + AMP (R01083, EC 4.3.2.2). Catalysed by adenylosuccinate lyase: purB.
3. AMP <=> ADP. ATP + AMP <=> 2 ADP (R00127, EC 2.7.4.3). Catalysed by adenylate kinase: adk (ACI7YQ_12420).
4. ADP <=> ATP. ATP + NDP <=> ADP + Nucleoside triphosphate (R00331, EC 2.7.4.6). Catalysed by nucleoside-diphosphate kinase: ndk.

CMP-KDO biosynthesis, ribulose-5P => CMP-KDO (module M00063, complete in this genome)
1. D-Ribulose 5-phosphate <=> D-Arabinose 5-phosphate. D-Arabinose 5-phosphate <=> D-Ribulose 5-phosphate (R01530, EC 5.3.1.13). Catalysed by arabinose-5-phosphate isomerase: ACI7YQ_03575.
2. D-Arabinose 5-phosphate <=> 3-Deoxy-D-manno-octulosonate 8-phosphate. 3-Deoxy-D-manno-octulosonate 8-phosphate + Orthophosphate <=> Phosphoenolpyruvate + D-Arabinose 5-phosphate + H2O (R03254, EC 2.5.1.55). Catalysed by 2-dehydro-3-deoxyphosphooctonate aldolase (KDO 8-P synthase): kdsA (ACI7YQ_07095).
3. 3-Deoxy-D-manno-octulosonate 8-phosphate <=> 3-Deoxy-D-manno-octulosonate. 3-Deoxy-D-manno-octulosonate 8-phosphate + H2O <=> 3-Deoxy-D-manno-octulosonate + Orthophosphate (R03350, EC 3.1.3.45). Catalysed by 3-deoxy-D-manno-octulosonate 8-phosphate phosphatase (KDO 8-P phosphatase): kdsC (ACI7YQ_03570).
4. 3-Deoxy-D-manno-octulosonate <=> CMP-3-deoxy-D-manno-octulosonate. CTP + 3-Deoxy-D-manno-octulosonate <=> Diphosphate + CMP-3-deoxy-D-manno-octulosonate (R03351, EC 2.7.7.38). Catalysed by 3-deoxy-manno-octulosonate cytidylyltransferase (CMP-KDO synthetase): kdsB (ACI7YQ_09175).

Histidine degradation, histidine => N-formiminoglutamate => glutamate (module M00045, complete in this genome)
1. L-Histidine <=> Urocanate. L-Histidine <=> Urocanate + Ammonia (R01168, EC 4.3.1.3). Catalysed by histidine ammonia-lyase: hutH (ACI7YQ_03995).
2. Urocanate <=> 4-Imidazolone-5-propanoate. 4-Imidazolone-5-propanoate <=> Urocanate + H2O (R02914, EC 4.2.1.49). Catalysed by urocanate hydratase: hutU (ACI7YQ_03990).
3. 4-Imidazolone-5-propanoate <=> N-Formimino-L-glutamate. 4-Imidazolone-5-propanoate + H2O <=> N-Formimino-L-glutamate (R02288, EC 3.5.2.7). Catalysed by imidazolonepropionase: hutI (ACI7YQ_03980).
4. N-Formimino-L-glutamate <=> N-Formyl-L-glutamate. Reaction R02286.
5. N-Formyl-L-glutamate <=> L-Glutamate. Reaction R00525.
  Alternative to steps 4-5: N-Formimino-L-glutamate <=> L-Glutamate. N-Formimino-L-glutamate + H2O <=> L-Glutamate + Formamide (R02285, EC 3.5.3.8). Catalysed by formiminoglutamase: hutG (ACI7YQ_03975).

Entner-Doudoroff pathway, glucose-6P => glyceraldehyde-3P + pyruvate (module M00008, complete in this genome)
1. beta-D-Glucose 6-phosphate <=> D-Glucono-1,5-lactone 6-phosphate. Reaction R02736 (zwf), as in step 1 of module M00004.
2. D-Glucono-1,5-lactone 6-phosphate <=> 6-Phospho-D-gluconate. Reaction R02035 (pgl), as in step 2 of module M00004.
3. 6-Phospho-D-gluconate <=> 2-Dehydro-3-deoxy-6-phospho-D-gluconate. 6-Phospho-D-gluconate <=> 2-Dehydro-3-deoxy-6-phospho-D-gluconate + H2O (R02036, EC 4.2.1.12). Catalysed by phosphogluconate dehydratase: edd (ACI7YQ_11555).
4. 2-Dehydro-3-deoxy-6-phospho-D-gluconate <=> D-Glyceraldehyde 3-phosphate + Pyruvate (R05605, EC 4.1.2.14). Catalysed by 2-dehydro-3-deoxyphosphogluconate aldolase / (4S)-4-hydroxy-2-oxoglutarate aldolase: ACI7YQ_11545.

Assimilatory sulfate reduction, sulfate => H2S (module M00176, complete in this genome)
1. Sulfate <=> Adenylyl sulfate. ATP + Sulfate <=> Diphosphate + Adenylyl sulfate (R00529, EC 2.7.7.4). Catalysed by sulfate adenylyltransferase subunit 1: cysN (ACI7YQ_05840); sulfate adenylyltransferase subunit 2: cysD (ACI7YQ_05855).
2. Adenylyl sulfate <=> 3'-Phosphoadenylyl sulfate. ATP + Adenylyl sulfate <=> ADP + 3'-Phosphoadenylyl sulfate (R00509, EC 2.7.1.25). Catalysed by adenylylsulfate kinase: ACI7YQ_04895, cysC (ACI7YQ_05850).
3. 3'-Phosphoadenylyl sulfate <=> Sulfite. Thioredoxin + 3'-Phosphoadenylyl sulfate <=> Thioredoxin disulfide + Sulfite + Adenosine 3',5'-bisphosphate (R02021, EC 1.8.4.8). Catalysed by phosphoadenosine phosphosulfate reductase: ACI7YQ_15925.
4. Sulfite <=> Hydrogen sulfide. Hydrogen sulfide + 3 NADP+ + 3 H2O <=> Sulfite + 3 NADPH + 3 H+ (R00858, EC 1.8.1.2). Catalysed by sulfite reductase (NADPH) flavoprotein alpha-component: ACI7YQ_15935; sulfite reductase (NADPH) hemoprotein beta-component: cysI (ACI7YQ_15930).

Glycine cleavage system (module M00621, complete in this genome)
1. Glycine + Lipoylprotein <=> [Protein]-S8-aminomethyldihydrolipoyllysine + CO2 (R03425, EC 1.4.4.2). Catalysed by glycine cleavage system P protein (glycine dehydrogenase): gcvP (ACI7YQ_14220).
2. [Protein]-S8-aminomethyldihydrolipoyllysine + Tetrahydrofolate <=> Dihydrolipoylprotein + 5,10-Methylenetetrahydrofolate + Ammonia (R04125, EC 2.1.2.10). Catalysed by glycine cleavage system T protein (aminomethyltransferase): gcvT (ACI7YQ_14230).
3. Dihydrolipoylprotein <=> Lipoylprotein. Dihydrolipoylprotein + NAD+ <=> Lipoylprotein + NADH + H+ (R03815, EC 1.8.1.4). Catalysed by dihydrolipoyl dehydrogenase: lpdA.
4. From the substrate of step 2: Glycine + Tetrahydrofolate <=> Ammonia + 5,10-Methylenetetrahydrofolate. Glycine + Tetrahydrofolate + NAD+ <=> 5,10-Methylenetetrahydrofolate + Ammonia + CO2 + NADH + H+ (R01221, EC 1.4.1.27). Catalysed by glycine cleavage system P protein (glycine dehydrogenase): gcvP; dihydrolipoyl dehydrogenase: lpdA; glycine cleavage system T protein (aminomethyltransferase): gcvT; glycine cleavage system H protein: gcvH (ACI7YQ_14225).

Galactose degradation, Leloir pathway, galactose => alpha-D-glucose-1P (module M00632, complete in this genome)
1. D-Galactose <=> alpha-D-Galactose (R10619, EC 5.1.3.3). Catalysed by aldose 1-epimerase: ACI7YQ_01100.
2. alpha-D-Galactose <=> alpha-D-Galactose 1-phosphate. ATP + alpha-D-Galactose <=> ADP + alpha-D-Galactose 1-phosphate (R01092, EC 2.7.1.6). Catalysed by galactokinase: galK (ACI7YQ_01110).
3. alpha-D-Galactose 1-phosphate + UDP-glucose <=> UDP-alpha-D-galactose + D-Glucose 1-phosphate. UDP-glucose + alpha-D-Galactose 1-phosphate <=> D-Glucose 1-phosphate + UDP-alpha-D-galactose (R00955, EC 2.7.7.12). Catalysed by UDPglucose--hexose-1-phosphate uridylyltransferase: ACI7YQ_01105.
4. UDP-alpha-D-galactose <=> UDP-glucose. UDP-glucose <=> UDP-alpha-D-galactose (R00291, EC 5.1.3.2). Catalysed by UDP-glucose 4-epimerase: galE (ACI7YQ_04365).

Leucine biosynthesis, 2-oxoisovalerate => 2-oxoisocaproate (module M00432, complete in this genome)
1. 3-Methyl-2-oxobutanoic acid + Acetyl-CoA <=> alpha-Isopropylmalate. alpha-Isopropylmalate + CoA <=> Acetyl-CoA + 3-Methyl-2-oxobutanoic acid + H2O (R01213, EC 2.3.3.13). Catalysed by 2-isopropylmalate synthase: leuA (ACI7YQ_04260).
2. alpha-Isopropylmalate => (2R,3S)-3-Isopropylmalate. alpha-Isopropylmalate <=> 2-Isopropylmaleate + H2O (R03968, EC 4.2.1.33). Catalysed by 3-isopropylmalate/(R)-2-methylmalate dehydratase large subunit: leuC (ACI7YQ_04250); 3-isopropylmalate/(R)-2-methylmalate dehydratase small subunit: leuD (ACI7YQ_04245). Then: (2R,3S)-3-Isopropylmalate <=> 2-Isopropylmaleate + H2O (R04001, EC 4.2.1.33). Catalysed by 3-isopropylmalate/(R)-2-methylmalate dehydratase large subunit: leuC; 3-isopropylmalate/(R)-2-methylmalate dehydratase small subunit: leuD.
3. (2R,3S)-3-Isopropylmalate <=> 4-Methyl-2-oxopentanoate. (2R,3S)-3-Isopropylmalate + NAD+ <=> (2S)-2-Isopropyl-3-oxosuccinate + NADH + H+ (R04426, EC 1.1.1.85). Catalysed by 3-isopropylmalate dehydrogenase: leuB (ACI7YQ_04255). Then: 4-Methyl-2-oxopentanoate + CO2 <=> (2S)-2-Isopropyl-3-oxosuccinate (R01652). Non-enzymatic.

Fatty acid biosynthesis, initiation (module M00082, complete in this genome)
1. Acetyl-CoA <=> Malonyl-CoA. ATP + Acetyl-CoA + HCO3- <=> ADP + Orthophosphate + Malonyl-CoA (R00742, EC 6.4.1.2). Catalysed by acetyl-CoA carboxylase, biotin carboxylase subunit: accC (ACI7YQ_18610); acetyl-CoA carboxylase carboxyl transferase subunit alpha: accA (ACI7YQ_04595); acetyl-CoA carboxylase carboxyl transferase subunit beta: accD (ACI7YQ_11925); acetyl-CoA carboxylase biotin carboxyl carrier protein: accB (ACI7YQ_18605).
2. Malonyl-CoA <=> Malonyl-[acyl-carrier protein]. Malonyl-CoA + Acyl-carrier protein <=> CoA + Malonyl-[acyl-carrier protein] (R01626, EC 2.3.1.39). Catalysed by [acyl-carrier-protein] S-malonyltransferase: fabD (ACI7YQ_08085).
3. From the substrate of step 1: Acetyl-CoA <=> Acetyl-[acyl-carrier protein]. Reaction R01624.
4. Acetyl-[acyl-carrier protein] + Malonyl-[acyl-carrier protein] <=> Acetoacetyl-[acp]. Reaction R04355 (fabB, fabF), as in step 1 of module M00083.
  Alternative to steps 3-4: Acetyl-CoA + Malonyl-[acyl-carrier protein] <=> Acetoacetyl-[acp]. Acetyl-CoA + Malonyl-[acyl-carrier protein] <=> Acetoacetyl-[acp] + CoA + CO2 (R10707, EC 2.3.1.180). Catalysed by 3-oxoacyl-[acyl-carrier-protein] synthase III: ACI7YQ_08080.

dTDP-L-Rha biosynthesis, Glc-1P => dTDP-L-Rha (module M00793, complete in this genome)
1. D-Glucose 1-phosphate <=> dTDP-glucose. dTTP + D-Glucose 1-phosphate <=> Diphosphate + dTDP-glucose (R02328, EC 2.7.7.24). Catalysed by glucose-1-phosphate thymidylyltransferase: rfbA (ACI7YQ_16705).
2. dTDP-glucose <=> dTDP-4-oxo-6-deoxy-D-glucose. dTDP-glucose <=> dTDP-4-oxo-6-deoxy-D-glucose + H2O (R06513, EC 4.2.1.46). Catalysed by dTDP-glucose 4,6-dehydratase: rfbB (ACI7YQ_16690).
3. dTDP-4-oxo-6-deoxy-D-glucose <=> dTDP-4-dehydro-beta-L-rhamnose (R06514, EC 5.1.3.13). Catalysed by dTDP-4-dehydrorhamnose 3,5-epimerase: ACI7YQ_04860, rfbC (ACI7YQ_16700).
4. dTDP-4-dehydro-beta-L-rhamnose <=> dTDP-L-rhamnose. dTDP-L-rhamnose + NADP+ <=> dTDP-4-dehydro-beta-L-rhamnose + NADPH + H+ (R02777, EC 1.1.1.133). Catalysed by dTDP-4-dehydrorhamnose reductase: rfbD (ACI7YQ_16695).

Glycogen biosynthesis, glucose-1P => glycogen/starch (module M00854, complete in this genome)
1. D-Glucose 1-phosphate <=> UDP-glucose. UTP + D-Glucose 1-phosphate <=> Diphosphate + UDP-glucose (R00289, EC 2.7.7.9). Catalysed by UTP--glucose-1-phosphate uridylyltransferase: galU (ACI7YQ_04420).
2. UDP-glucose <=> Amylose. Reaction R00292.
3. From the substrate of step 1: D-Glucose 1-phosphate <=> ADP-glucose. ATP + D-Glucose 1-phosphate <=> Diphosphate + ADP-glucose (R00948, EC 2.7.7.27). Catalysed by glucose-1-phosphate adenylyltransferase: glgC (ACI7YQ_07755).
4. ADP-glucose <=> Amylose. ADP-glucose + Amylose <=> ADP + Amylose (R02421, EC 2.4.1.21). Catalysed by starch synthase: glgA (ACI7YQ_01345).
5. Amylose <=> Starch (R02110, EC 2.4.1.18). Catalysed by 1,4-alpha-glucan branching enzyme: glgB (ACI7YQ_11525).

Lipoic acid biosynthesis, plants and bacteria, octanoyl-ACP => dihydrolipoyl-E2/H (module M00881, complete in this genome)
1. Octanoyl-[acp] <=> [Lipoyl-carrier protein E2]-N6-octanoyl-L-lysine. Octanoyl-[acp] + Lipoyl-carrier protein E2 <=> [Lipoyl-carrier protein E2]-N6-octanoyl-L-lysine + Acyl-carrier protein (R12427, EC 2.3.1.181). Catalysed by lipoyl(octanoyl) transferase: lipB (ACI7YQ_08735).
2. [Lipoyl-carrier protein E2]-N6-octanoyl-L-lysine <=> Enzyme N6-(dihydrolipoyl)lysine. [Lipoyl-carrier protein E2]-N6-octanoyl-L-lysine + [Fe-S] cluster scaffold protein carrying a [4Fe-4S]2+ cluster + 2 S-Adenosyl-L-methionine + 2 Reduced [2Fe-2S] ferredoxin + 8 H+ <=> Enzyme N6-(dihydrolipoyl)lysine + [Fe-S] cluster scaffold protein + 2 Hydrogen sulfide + 4 Fe2+ + 2 L-Methionine + 2 5'-Deoxyadenosine + 2 Oxidized [2Fe-2S] ferredoxin (R12423, EC 2.8.1.8). Catalysed by lipoyl synthase: lipA (ACI7YQ_08730).
3. From the substrate of step 1: Octanoyl-[acp] <=> [Glycine cleavage system H]-N6-octanoyl-L-lysine. Octanoyl-[acp] + Glycine cleavage system H <=> [Glycine cleavage system H]-N6-octanoyl-L-lysine + Acyl-carrier protein (R12428, EC 2.3.1.181). Catalysed by lipoyl(octanoyl) transferase: lipB.
4. [Glycine cleavage system H]-N6-octanoyl-L-lysine <=> Dihydrolipoylprotein. [Glycine cleavage system H]-N6-octanoyl-L-lysine + [Fe-S] cluster scaffold protein carrying a [4Fe-4S]2+ cluster + 2 S-Adenosyl-L-methionine + 2 Reduced [2Fe-2S] ferredoxin + 8 H+ <=> Dihydrolipoylprotein + [Fe-S] cluster scaffold protein + 2 Hydrogen sulfide + 4 Fe2+ + 2 L-Methionine + 2 5'-Deoxyadenosine + 2 Oxidized [2Fe-2S] ferredoxin (R12424, EC 2.8.1.8). Catalysed by lipoyl synthase: lipA.

Guanine ribonucleotide degradation, GMP => Urate (module M00959, complete in this genome)
1. GMP <=> Guanosine. GMP + H2O <=> Guanosine + Orthophosphate (R01227, EC 3.1.3.-). Catalysed by GMP/IMP 5'-nucleotidase: yrfG (ACI7YQ_18825).
2. Guanosine <=> Guanine. Guanosine + Orthophosphate <=> Guanine + alpha-D-Ribose 1-phosphate (R02147, EC 2.4.2.1). Catalysed by purine-nucleoside/S-methyl-5'-thioadenosine phosphorylase / adenosine deaminase: pgeF (ACI7YQ_12565); purine/pyrimidine-nucleoside phosphorylase: ACI7YQ_05140.
3. Guanine <=> Xanthine. Guanine + H2O <=> Xanthine + Ammonia (R01676, EC 3.5.4.3). Catalysed by guanine deaminase: guaD (ACI7YQ_07325).
4. Xanthine <=> Urate. Xanthine + NAD+ + H2O <=> Urate + NADH + H+ (R02103, EC 1.17.1.4). Catalysed by xanthine dehydrogenase YagR molybdenum-binding subunit: ACI7YQ_13875; xanthine dehydrogenase YagS FAD-binding subunit: ACI7YQ_13870; xanthine dehydrogenase small subunit: xdhA (ACI7YQ_07350); xanthine dehydrogenase large subunit: xdhB (ACI7YQ_07345).

Serine biosynthesis, glycerate-3P => serine (module M00020, complete in this genome)
1. 3-Phospho-D-glycerate <=> 3-Phosphonooxypyruvate. 3-Phospho-D-glycerate + NAD+ <=> 3-Phosphonooxypyruvate + NADH + H+ (R01513, EC 1.1.1.95). Catalysed by D-3-phosphoglycerate dehydrogenase / 2-oxoglutarate reductase: serA (ACI7YQ_14345).
2. 3-Phosphonooxypyruvate <=> O-Phospho-L-serine. O-Phospho-L-serine + 2-Oxoglutarate <=> 3-Phosphonooxypyruvate + L-Glutamate (R04173, EC 2.6.1.52). Catalysed by phosphoserine aminotransferase: serC.
3. O-Phospho-L-serine <=> L-Serine. O-Phospho-L-serine + H2O <=> L-Serine + Orthophosphate (R00582, EC 3.1.3.3). Catalysed by phosphoserine phosphatase: serB (ACI7YQ_12715).

Proline biosynthesis, glutamate => proline (module M00015, complete in this genome)
1. L-Glutamate <=> L-Glutamyl 5-phosphate. ATP + L-Glutamate <=> ADP + L-Glutamyl 5-phosphate (R00239, EC 2.7.2.11). Catalysed by glutamate 5-kinase: proB (ACI7YQ_08915), proB (ACI7YQ_19130).
2. L-Glutamyl 5-phosphate <=> L-Glutamate 5-semialdehyde. L-Glutamate 5-semialdehyde + Orthophosphate + NADP+ <=> L-Glutamyl 5-phosphate + NADPH + H+ (R03313, EC 1.2.1.41). Catalysed by glutamate-5-semialdehyde dehydrogenase: ACI7YQ_08920.
3. L-Glutamate 5-semialdehyde <=> (S)-1-Pyrroline-5-carboxylate. L-Glutamate 5-semialdehyde <=> (S)-1-Pyrroline-5-carboxylate + H2O (R03314). Non-enzymatic.
4. (S)-1-Pyrroline-5-carboxylate <=> L-Proline. L-Proline + NADP+ <=> (S)-1-Pyrroline-5-carboxylate + NADPH + H+ (R01251, EC 1.5.1.2). Catalysed by pyrroline-5-carboxylate reductase: proC (ACI7YQ_14695).

Betaine biosynthesis, choline => betaine (module M00555, complete in this genome)
1. Choline <=> Betaine aldehyde. Choline + Acceptor <=> Betaine aldehyde + Reduced acceptor (R01025, EC 1.1.99.1). Catalysed by choline dehydrogenase: betA (ACI7YQ_13740).
2. Betaine aldehyde <=> Betaine. Betaine aldehyde + NAD+ + H2O <=> Betaine + NADH + 2 H+ (R02565, EC 1.2.1.8). Catalysed by betaine-aldehyde dehydrogenase: betB (ACI7YQ_13735). Alternatively: Betaine aldehyde + NADP+ + H2O <=> Betaine + NADPH + 2 H+ (R02566, EC 1.2.1.8). Catalysed by betaine-aldehyde dehydrogenase: betB.

Phosphatidylethanolamine (PE) biosynthesis, PA => PS => PE (module M00093, complete in this genome)
1. Phosphatidate <=> CDP-diacylglycerol. CTP + Phosphatidate <=> Diphosphate + CDP-diacylglycerol (R01799, EC 2.7.7.41). Catalysed by phosphatidate cytidylyltransferase: ACI7YQ_04545.
2. CDP-diacylglycerol <=> Phosphatidylserine. CDP-diacylglycerol + L-Serine <=> CMP + Phosphatidylserine (R01800, EC 2.7.8.8). Catalysed by CDP-diacylglycerol---serine O-phosphatidyltransferase: pssA (ACI7YQ_12535).
3. Phosphatidylserine <=> Phosphatidylethanolamine. Phosphatidylserine <=> Phosphatidylethanolamine + CO2 (R02055, EC 4.1.1.65). Catalysed by phosphatidylserine decarboxylase: asd (ACI7YQ_02110).

Arginine biosynthesis, ornithine => arginine (module M00844, complete in this genome)
1. Carbamoyl phosphate + L-Ornithine <=> L-Citrulline. Carbamoyl phosphate + L-Ornithine <=> Orthophosphate + L-Citrulline (R01398, EC 2.1.3.3). Catalysed by ornithine carbamoyltransferase: ACI7YQ_02020.
2. L-Citrulline + L-Aspartate <=> N-(L-Arginino)succinate. ATP + L-Citrulline + L-Aspartate <=> AMP + Diphosphate + N-(L-Arginino)succinate (R01954, EC 6.3.4.5). Catalysed by argininosuccinate synthase: ACI7YQ_02015.
3. N-(L-Arginino)succinate <=> L-Arginine + Fumarate. N-(L-Arginino)succinate <=> Fumarate + L-Arginine (R01086, EC 4.3.2.1). Catalysed by argininosuccinate lyase: argH (ACI7YQ_02010).

Cysteine biosynthesis, serine => cysteine (module M00021, complete in this genome)
1. L-Serine <=> O-Acetyl-L-serine. L-Serine + Acetyl-CoA <=> O-Acetyl-L-serine + CoA (R00586, EC 2.3.1.30). Catalysed by serine O-acetyltransferase: cysE (ACI7YQ_00970), cysE (ACI7YQ_13200).
2. O-Acetyl-L-serine + Hydrogen sulfide <=> L-Cysteine. O-Acetyl-L-serine + Hydrogen sulfide <=> L-Cysteine + Acetate (R00897, EC 2.5.1.47). Catalysed by cysteine synthase: cysK (ACI7YQ_10415).
